# Biosynthesis of unsaturated fatty acids - Klebsiella pneumoniae subsp. pneumoniae HS11286
KEGG pathway kpm01040
Organism: Klebsiella pneumoniae subsp. pneumoniae HS11286 (Prokaryotes > Bacteria > Enterobacteria > Klebsiella)
Genes are placed on KEGG's reference pathway by orthology. The organism may not use every step.
Class: Metabolism > Lipid metabolism

## Reactions
* Palmitoyl-CoA => Hexadecanoic acid. Palmitoyl-CoA + H2O <=> CoA + Hexadecanoic acid (R01274, EC 3.1.2.2, 3.1.2.20, 3.1.2.-). Catalysed by acyl-CoA thioesterase I: KPHS_12210; acyl-CoA thioesterase II: KPHS_11570; acyl-CoA thioesterase: KPHS_21430.
